One subsystem of HOT1A3_DRAM_genome_annotated_KO_2023_05_03_10_00_30_nogap_model_SEED_model (wosnat/HOT1A3-model), a genome-scale metabolic model of an organism or community that the file does not name: 7 reactions and 7 genes.
The model file names no subsystems; reactions are grouped by the subsystem or pathway that their identifiers have in BiGG, VMH, KEGG or MetaCyc, so a group may be only a fragment of its pathway.

1. ATP:D-glucose 6-phosphotransferase, EC 2.7.1.1, 2.7.1.2
   ATP + D-Glucose <-> ADP + H+ + D-glucose-6-phosphate  (cytosol_0)
   Genes: ACZ81_RS11740

2. dTTP:alpha-D-glucose-1-phosphate thymidylyltransferase, EC 2.7.7.24
   Glucose-1-phosphate + TTP -> PPi + dTDPglucose  (cytosol_0)
   Genes: ACZ81_RS17055

3. dTDPglucose 4,6-hydro-lyase, EC 4.2.1.46
   dTDPglucose -> H2O + dTDP-4-oxo-6-deoxy-D-glucose  (cytosol_0)
   Genes: ACZ81_RS17040

4. dTDP-4-dehydro-6-deoxy-D-glucose 3,5-epimerase, EC 5.1.3.13
   dTDP-4-oxo-6-deoxy-D-glucose <-> dTDP-4-oxo-L-rhamnose  (cytosol_0)
   Genes: ACZ81_RS17050

5. dTDP-6-deoxy-L-mannose:NADP+ 4-oxidoreductase, EC 1.1.1.133
   NADP + dTDP-rhamnose <-> NADPH + H+ + dTDP-4-oxo-L-rhamnose  (cytosol_0)
   Genes: ACZ81_RS17045

6. 1D myo Inositol 3 phosphate phosphohydrolase, EC 3.1.3.25
   H2O + Inositol 3-phosphate -> Phosphate + L-Inositol  (cytosol_0)
   Genes: ACZ81_RS13565

7. alpha D glucose 1 6 phosphomutase, EC 5.4.2.2
   Glucose-1-phosphate <-> beta-D-Glucose 6-phosphate  (cytosol_0)
   Genes: ACZ81_RS07420

Genes: ACZ81_RS11740, ACZ81_RS17050, ACZ81_RS17040, ACZ81_RS17055, ACZ81_RS13565, ACZ81_RS07420, ACZ81_RS17045

Subsystem: Streptomycin biosynthesis